Alternate Carbon Metabolism in Komagataella phaffii GS115
Subsystem of modelPP_Insulin (edkerk/pcSecYeastSpecies), a genome-scale metabolic model of Komagataella phaffii GS115. It holds 5 reactions.
The model file names no subsystems; reactions are grouped by the subsystem or pathway that their identifiers have in BiGG, VMH, KEGG or MetaCyc, so a group may be only a fragment of its pathway.

1. fructose-1-phosphate kinase (FRUK), EC 2.7.1.56
   ATP + D-Fructose 1-phosphate => H+ + ADP + D-Fructose 1,6-bisphosphate  (cytoplasm)

2. alpha,alpha-trehalase (vacuolar) (TREHv), EC 3.2.1.28
   H2O + Trehalose => 2 D-Glucose  (vacuole)

3. alcohol dehydrogenase (glycerol) (ALCD19), EC 1.1.1.21, 1.1.1.72
   NAD+ + Glycerol <=> H+ + NADH + D-Glyceraldehyde  (cytoplasm)

4. Cytidine hydrolase (CYTDH), EC 3.2.2.3, 3.2.2.8
   H2O + Cytidine => Cytosine + D-Ribose  (cytoplasm)

5. Ribulose 5-phosphatase (RU5PP)
   H2O + D-Ribulose 5-phosphate => Phosphate + D-ribulose  (cytoplasm)